One subsystem of Chlamy_Recon_0_95_unconstrained041409 (ankueken/SCC), a genome-scale metabolic model of an organism or community that the file does not name: 5 reactions.
The model file names no subsystems; reactions are grouped by the subsystem or pathway that their identifiers have in BiGG, VMH, KEGG or MetaCyc, so a group may be only a fragment of its pathway.

- Pyruvate + Thiamine diphosphate -> 2-(alpha-Hydroxyethyl)thiamine diphosphate + CO2 in the mitochondrion. pyruvate dehydrogenase (lipoamide), mitochondrial irreversible (EC 1.2.4.1, 2.2.1.6, 4.1.1.1), no gene assigned.
- S-Acetyldihydrolipoamide + CoA + H+ <-> Acetyl-CoA + Dihydrolipoamide in the mitochondrion. pyruvate dehydrogenase (dihydrolipoamide acetyltransferase) (EC 2.3.1.12, 2.3.1.168), no gene assigned.
- Pyruvate + Thiamine diphosphate -> 2-(alpha-Hydroxyethyl)thiamine diphosphate + CO2 in the chloroplast. pyruvate dehydrogenase (acetyl-transferring) (EC 1.2.4.1, 2.2.1.6, 4.1.1.1), no gene assigned.
- 2-(alpha-Hydroxyethyl)thiamine diphosphate + Lipoamide -> S-Acetyldihydrolipoamide + Thiamine diphosphate in the chloroplast. Pyruvate dehydrogenase (lipoamide), chloroplast irreversible (EC 1.2.4.1), no gene assigned.
- S-Acetyldihydrolipoamide + CoA + H+ <-> Acetyl-CoA + Dihydrolipoamide in the chloroplast. pyruvate dehydrogenase (dihydrolipoamide acetyltransferase) (EC 2.3.1.12, 2.3.1.168), no gene assigned.

Subsystem: Glycolysis / Gluconeogenesis;Alanine and aspartate metabolism